AGORA2 Acinetobacter baumannii OIFC110: Urea cycle
Organism: Acinetobacter baumannii OIFC110
7 reactions and 9 genes.

1. N-acetylglutamate synthase, EC 2.3.1.1
   Acetyl-CoA + L-glutamate → N-acetyl-L-glutamate(2-) + Coenzyme A + proton  (cytosol)
   Genes: 903910.3.1500_1.peg or 903910.3.2171_1.peg or 903910.3.2513_19_1.peg or 903910.3.2513_19_1.peg

2. Acetylornithine deacetylase, reversible, EC 3.5.1.14, 3.5.1.16
   N(2)-acetyl-L-ornithine + Water ⇌ Acetate + Ornithine  (cytosol)
   Genes: 903910.3.1852_14.peg or 903910.3.3377.peg or 903910.3.35_10.peg or 903910.3.475_10.peg

3. ornithine carbamoyltransferase, EC 2.1.3.3
   Carbamoyl phosphate + Ornithine ⇌ L-citrulline + proton + hydrogenphosphate  (cytosol)
   Genes: 903910.3.3328_21.peg

4. Ornithine Decarboxylase, EC 4.1.1.17
   proton + Ornithine → Carbon dioxide + Putrescine  (cytosol)

5. Spermidine Synthase, EC 2.5.1.16
   S-Adenosylmethioninamine + Putrescine → 5-Methylthioadenosine + proton + Spermidine  (cytosol)

6. N-acetyl-g-glutamyl-phosphate reductase, EC 1.2.1.38
   2-acetamido-5-oxopentanoate + Nicotinamide adenine dinucleotide phosphate + hydrogenphosphate ⇌ N-acetyl-L-gamma-glutamyl phosphate(3-) + proton + Nicotinamide adenine dinucleotide phosphate - reduced  (cytosol)
   Genes: 903910.3.172.peg

7. L-Glutamate 5-Semialdehyde Dehydratase (Spontaneous)
   L-Glutamate 5-semialdehyde → 1-Pyrroline-5-carboxylate + Water + proton  (cytosol)